One subsystem of Stanieria-Cyanosphaera (paromita98/RECONSTRUCTION-OF-GENOME-SCALE-METABOLIC-MODEL), a genome-scale metabolic model of Stanieria cyanosphaera: 17 reactions and 2 genes.

1. ATP:2'-deoxy-5-hydroxymethylcytidine-5'-diphosphate phosphotransferase, EC 2.7.4.6
   ATP + 2'-Deoxy-5-hydroxymethylcytidine-5'-diphosphate <-> ADP + 2'-Deoxy-5-hydroxymethylcytidine-5'-triphosphate  (cytosol)

2. ATP:UDP phosphotransferase, EC 2.7.4.6
   ATP + UDP <-> ADP + UTP  (cytosol)

3. ATP:GDP phosphotransferase, EC 2.7.4.6
   ATP + GDP <-> ADP + GTP  (cytosol)

4. ATP:nucleoside-diphosphate phosphotransferase, EC 2.7.4.6
   ATP + NDP <-> ADP + NTP  (cytosol)

5. ATP:CDP phosphotransferase, EC 2.7.4.6
   ATP + CDP <-> ADP + CTP  (cytosol)

6. ATP:IDP phosphotransferase, EC 2.7.4.6
   ATP + IDP <-> ADP + ITP  (cytosol)

7. ATP:dADP phosphotransferase, EC 2.7.4.6
   ATP + dADP <-> ADP + dATP  (cytosol)

8. Xanthosine-5'-phosphate:ammonia ligase (AMP-forming), EC 6.3.5.2, 6.3.4.1
   NH3 + ATP + XMP -> PPi + 3 H+ + AMP + GMP  (cytosol)
   Genes: NC_019748_1_3690176_3688635

9. ATP:GMP phosphotransferase, EC 2.7.4.8
   H+ + ATP + GMP <-> ADP + GDP  (cytosol)
   Genes: NC_019748_1_2319306_2318761

10. Xanthosine-5'-phosphate:L-glutamine amido-ligase (AMP-forming), EC 6.3.5.2, 6.3.4.1
   H2O + ATP + L-Glutamine + XMP -> PPi + 3 H+ + L-Glutamate + AMP + GMP  (cytosol)
   Genes: NC_019748_1_3690176_3688635

11. ATP:(d)GMP phosphotransferase, EC 2.7.4.8
   H+ + ATP + dGMP <-> ADP + dGDP  (cytosol)
   Genes: NC_019748_1_2319306_2318761

12. ATP:dGDP phosphotransferase, EC 2.7.4.6
   ATP + dGDP <-> ADP + dGTP  (cytosol)

13. ATP:dTDP phosphotransferase, EC 2.7.4.6
   ATP + dTDP <-> ADP + TTP  (cytosol)

14. ATP:dCDP phosphotransferase, EC 2.7.4.6
   ATP + dCDP <-> ADP + dCTP  (cytosol)

15. ATP:dUDP phosphotransferase, EC 2.7.4.6
   ATP + dUDP <-> ADP + dUTP  (cytosol)

16. ATP:dIDP phosphotransferase, EC 2.7.4.6
   ATP + dIDP <-> ADP + dITP  (cytosol)

17. 6-thioxanthine 5'-monophosphate:L-glutamine amido-ligase (AMP-forming), EC 6.3.5.2, 6.3.4.1
   H2O + ATP + L-Glutamine + 6-Thioxanthine 5'-monophosphate -> PPi + 3 H+ + L-Glutamate + AMP + 6-Thioguanosine monophosphate  (cytosol)
   Genes: NC_019748_1_3690176_3688635

Genes: NC_019748_1_2319306_2318761, NC_019748_1_3690176_3688635

Subsystem: guanosine ribonucleotides de novo biosynthesis